A KEGG organism pathway
Organism: Nitratidesulfovibrio vulgaris RCH1 (Prokaryotes > Bacteria > Thermodesulfobacteriota > Nitratidesulfovibrio)
Projected from a reference pathway through KEGG orthologs, so not all of it need apply to this organism.

[Reaction sequence 1]
1. Chorismate => Anthranilate. Chorismate + Ammonia <=> Anthranilate + Pyruvate + H2O (R00985, EC 4.1.3.27). Catalysed by anthranilate synthase component I: Deval_0426; anthranilate synthase component II: Deval_0427. Alternatively: Chorismate + L-Glutamine <=> Anthranilate + Pyruvate + L-Glutamate (R00986, EC 4.1.3.27). Catalysed by anthranilate synthase component I: Deval_0426; anthranilate synthase component II: Deval_0427.
2. Anthranilate <=> N-(5-Phospho-D-ribosyl)anthranilate. N-(5-Phospho-D-ribosyl)anthranilate + Diphosphate <=> Anthranilate + 5-Phospho-alpha-D-ribose 1-diphosphate (R01073, EC 2.4.2.18). Catalysed by anthranilate phosphoribosyltransferase: Deval_0428.
3. N-(5-Phospho-D-ribosyl)anthranilate <=> 1-(2-Carboxyphenylamino)-1-deoxy-D-ribulose 5-phosphate (R03509, EC 5.3.1.24). Catalysed by phosphoribosylanthranilate isomerase: Deval_2297.
4. 1-(2-Carboxyphenylamino)-1-deoxy-D-ribulose 5-phosphate <=> Indoleglycerol phosphate. 1-(2-Carboxyphenylamino)-1-deoxy-D-ribulose 5-phosphate <=> Indoleglycerol phosphate + CO2 + H2O (R03508, EC 4.1.1.48). Catalysed by indole-3-glycerol phosphate synthase: Deval_0429.
5. Indoleglycerol phosphate <=> L-Tryptophan. L-Serine + Indoleglycerol phosphate <=> L-Tryptophan + D-Glyceraldehyde 3-phosphate + H2O (R02722, EC 4.2.1.20). Catalysed by tryptophan synthase alpha chain: Deval_0432; tryptophan synthase beta chain: Deval_0431, Deval_0113.

[Reaction sequence 2 (genes listed for only part of it)]
1. Phosphoenolpyruvate + D-Erythrose 4-phosphate => 2-Dehydro-3-deoxy-D-arabino-heptonate 7-phosphate. Reaction R01826. No gene is listed for this step.
2. 2-Dehydro-3-deoxy-D-arabino-heptonate 7-phosphate => 3-Dehydroquinate. Reaction R03083. No gene is listed for this step.
3. 3-Dehydroquinate <=> 3-Dehydroshikimate. 3-Dehydroquinate <=> 3-Dehydroshikimate + H2O (R03084, EC 4.2.1.10). Catalysed by 3-dehydroquinate dehydratase II: Deval_1627.
4. 3-Dehydroshikimate <=> Shikimate. Reaction R02413. No gene is listed for this step.
5. Shikimate => Shikimate 3-phosphate. ATP + Shikimate <=> ADP + Shikimate 3-phosphate (R02412, EC 2.7.1.71). Catalysed by shikimate kinase: Deval_0822, Deval_2326.
6. Shikimate 3-phosphate <=> 5-O-(1-Carboxyvinyl)-3-phosphoshikimate. Phosphoenolpyruvate + Shikimate 3-phosphate <=> Orthophosphate + 5-O-(1-Carboxyvinyl)-3-phosphoshikimate (R03460, EC 2.5.1.19). Catalysed by 3-phosphoshikimate 1-carboxyvinyltransferase: Deval_0424.
7. 5-O-(1-Carboxyvinyl)-3-phosphoshikimate => Chorismate. 5-O-(1-Carboxyvinyl)-3-phosphoshikimate <=> Chorismate + Orthophosphate (R01714, EC 4.2.3.5). Catalysed by chorismate synthase: Deval_0824.

[Reaction sequence 3]
1. Chorismate <=> Prephenate (R01715, EC 5.4.99.5). Catalysed by chorismate mutase / prephenate dehydratase: Deval_0423.
2. Prephenate <=> 3-(4-Hydroxyphenyl)pyruvate. Prephenate + NAD+ <=> 3-(4-Hydroxyphenyl)pyruvate + CO2 + NADH + H+ (R01728, EC 1.3.1.12). Catalysed by prephenate dehydrogenase: Deval_0425.
3. 3-(4-Hydroxyphenyl)pyruvate <=> L-Tyrosine. L-Tyrosine + 2-Oxoglutarate <=> 3-(4-Hydroxyphenyl)pyruvate + L-Glutamate (R00734, EC 2.6.1.1, 2.6.1.9). Catalysed by aspartate aminotransferase: Deval_2979; histidinol-phosphate aminotransferase: Deval_0949; aspartate aminotransferase: Deval_0773.

[Further reactions]
  Prephenate => Phenylpyruvate. Prephenate <=> Phenylpyruvate + H2O + CO2 (R01373, EC 4.2.1.51). Catalysed by chorismate mutase / prephenate dehydratase: Deval_0423.
  Phenylpyruvate <=> L-Phenylalanine. L-Phenylalanine + 2-Oxoglutarate <=> Phenylpyruvate + L-Glutamate (R00694, EC 2.6.1.1, 2.6.1.9). Catalysed by aspartate aminotransferase: Deval_2979; histidinol-phosphate aminotransferase: Deval_0949; aspartate aminotransferase: Deval_0773.
  L-Arogenate => L-Phenylalanine. L-Arogenate <=> L-Phenylalanine + H2O + CO2 (R00691, EC 4.2.1.51). Catalysed by chorismate mutase / prephenate dehydratase: Deval_0423.
  Indoleglycerol phosphate <=> Indole. Indoleglycerol phosphate <=> Indole + D-Glyceraldehyde 3-phosphate (R02340, EC 4.2.1.20). Catalysed by tryptophan synthase alpha chain: Deval_0432; tryptophan synthase beta chain: Deval_0431, Deval_0113.
  Indole => L-Tryptophan. L-Serine + Indole <=> L-Tryptophan + H2O (R00674, EC 4.2.1.20). Catalysed by tryptophan synthase alpha chain: Deval_0432; tryptophan synthase beta chain: Deval_0431, Deval_0113.
  6-Deoxy-5-ketofructose 1-phosphate + L-Aspartate 4-semialdehyde => 2-Amino-3,7-dideoxy-D-threo-hept-6-ulosonic acid. L-Aspartate 4-semialdehyde + 6-Deoxy-5-ketofructose 1-phosphate <=> 2-Amino-3,7-dideoxy-D-threo-hept-6-ulosonic acid + Hydroxypyruvaldehyde phosphate (R08568, EC 2.2.1.10). Catalysed by fructose-bisphosphate aldolase / 2-amino-3,7-dideoxy-D-threo-hept-6-ulosonate synthase: Deval_0421.
  2-Amino-3,7-dideoxy-D-threo-hept-6-ulosonic acid => 3-Dehydroquinate. 2-Amino-3,7-dideoxy-D-threo-hept-6-ulosonic acid + H2O + NAD+ <=> 3-Dehydroquinate + Ammonia + NADH + H+ (R08569, EC 1.4.1.24). Catalysed by 3-dehydroquinate synthase II: Deval_0422.

This pathway is Phenylalanine, tyrosine and tryptophan biosynthesis - Nitratidesulfovibrio vulgaris RCH1.
KEGG pathway dvg00400
Class: Metabolism > Amino acid metabolism

[Modules complete in this genome]
  Tryptophan biosynthesis, chorismate => tryptophan (M00023)
